Arginine and proline metabolism in Bacillus persicus B48 IBRC M 10115 DSM 25386 CECT 8001
Subsystem of EMBL GEMs Bacillus persicus B48 IBRC M 10115 DSM 25386 CECT 8001, a genome-scale metabolic model of Bacillus persicus B48 IBRC M 10115 DSM 25386 CECT 8001. It holds 23 reactions and 29 genes.
The model file names no subsystems; reactions are grouped by the subsystem or pathway that their identifiers have in BiGG, VMH, KEGG or MetaCyc, so a group may be only a fragment of its pathway.

- N2-Acetyl-L-ornithine + H2O => Acetate + Ornithine in the cytosol. Acetylornithine deacetylase (EC 3.5.1.16), encoded by WP_090740617.1.
- N2-Acetyl-L-ornithine + 2-Oxoglutarate <=> N-Acetyl-L-glutamate 5-semialdehyde + L-Glutamate in the cytosol. Acetylornithine transaminase (EC 2.6.1.11), encoded by WP_090746693.1.
- N-Acetyl-L-glutamate 5-semialdehyde + Nicotinamide adenine dinucleotide phosphate + Phosphate <=> N-Acetyl-L-glutamyl 5-phosphate + H+ + Nicotinamide adenine dinucleotide phosphate - reduced in the cytosol. N-acetyl-g-glutamyl-phosphate reductase (EC 1.2.1.38), encoded by WP_090746683.1.
- N-Acetyl-L-glutamate 5-semialdehyde + H2O => Acetate + L-Glutamate 5-semialdehyde in the cytosol. N-acetylornithine deacetylase, encoded by WP_090740617.1.
- L-Glutamate 5-semialdehyde => 1-Pyrroline-5-carboxylate + H+ + H2O in the cytosol. L-glutamate 5-semialdehyde dehydratase (spontaneous), spontaneous (no gene).
- 1-Pyrroline-5-carboxylate + 2 H+ + Nicotinamide adenine dinucleotide phosphate - reduced => Nicotinamide adenine dinucleotide phosphate + L-Proline in the cytosol. Pyrroline-5-carboxylate reductase (EC 1.5.1.2), encoded by WP_090741109.1 or WP_090743640.1 or WP_090745150.1.
- 1-Pyrroline-5-carboxylate + 2 H+ + Nicotinamide adenine dinucleotide - reduced => Nicotinamide adenine dinucleotide + L-Proline in the cytosol. Pyrroline-5-carboxylate reductase(nadh) (EC 1.5.99.8), encoded by WP_090745150.1.
- Acetyl-CoA + L-Glutamate => N-Acetyl-L-glutamate + Coenzyme A + H+ in the cytosol. N-acetylglutamate synthase (EC 2.3.1.1), encoded by WP_090746687.1.
- N-Acetyl-L-glutamate + ATP => N-Acetyl-L-glutamyl 5-phosphate + ADP in the cytosol. Acetylglutamate kinase (EC 2.7.2.8), encoded by WP_090746690.1.
- ATP + L-Glutamate => ADP + L-Glutamate 5-phosphate in the cytosol. Glutamate 5-kinase (EC 2.7.2.11), encoded by WP_090740252.1 or WP_090743637.1.
- L-Glutamate 5-phosphate + H+ + Nicotinamide adenine dinucleotide phosphate - reduced => L-Glutamate 5-semialdehyde + Nicotinamide adenine dinucleotide phosphate + Phosphate in the cytosol. Glutamate-5-semialdehyde dehydrogenase (EC 1.2.1.41), encoded by WP_090740256.1 or WP_090743634.1.
- S-Adenosyl-L-methionine + H+ => S-Adenosylmethioninamine + CO2 in the cytosol. Adenosylmethionine decarboxylase (EC 4.1.1.50), encoded by WP_090741806.1.
- S-Adenosylmethioninamine + Putrescine => 5-Methylthioadenosine + H+ + Spermidine in the cytosol. Spermidine synthase (EC 2.5.1.16), encoded by WP_090748603.1 or WP_090750080.1.
- 5-Methylthioadenosine + H2O => 5-Methylthio-D-ribose + Adenine in the cytosol. Methylthioadenosine nucleosidase (EC 3.2.2.9), encoded by WP_090741136.1.
- L-Aspartate + ATP + L-Citrulline => AMP + N(omega)-(L-Arginino)succinate + H+ + Diphosphate in the cytosol. Argininosuccinate synthase (EC 6.3.4.5), encoded by WP_090741594.1.
- N(omega)-(L-Arginino)succinate <=> L-Arginine + Fumarate in the cytosol. Argininosuccinate lyase (EC 4.3.2.1), encoded by WP_090741592.1.
- L-Arginine + H+ => Agmatine + CO2 in the cytosol. Arginine decarboxylase (EC 4.1.1.19), encoded by WP_090747660.1.
- Agmatine + H2O => Putrescine + Urea in the cytosol. Agmatinase (EC 3.5.3.11), encoded by WP_090748604.1.
- 2-Oxoglutarate + Putrescine => 4-Aminobutanal + L-Glutamate in the cytosol. Putrescine Transaminase (EC 2.6.1.82), no gene assigned.
- 4-Aminobutanal + H2O + Nicotinamide adenine dinucleotide => 4-Aminobutanoate + 2 H+ + Nicotinamide adenine dinucleotide - reduced in the cytosol. Aminobutyraldehyde dehydrogenase (EC 1.2.1.3), encoded by WP_090739977.1 or WP_090746001.1 or WP_090748986.1.
- 2 ATP + L-Glutamine + H2O + Bicarbonate => 2 ADP + Carbamoyl phosphate + L-Glutamate + 2 H+ + Phosphate in the cytosol. Carbamoyl-phosphate synthase (glutamine-hydrolysing) (EC 6.3.5.5), encoded by WP_090746696.1 and WP_090746699.1.
- H2O + Nicotinamide adenine dinucleotide + Succinic semialdehyde => 2 H+ + Nicotinamide adenine dinucleotide - reduced + Succinate in the cytosol. Succinate-semialdehyde dehydrogenase (NAD) (EC 1.2.1.24), encoded by WP_090739977.1 or WP_090740621.1 or WP_090745957.1.
- H2O + Nicotinamide adenine dinucleotide phosphate + Succinic semialdehyde => 2 H+ + Nicotinamide adenine dinucleotide phosphate - reduced + Succinate in the cytosol. Succinate-semialdehyde dehydrogenase (NADP) (EC 1.2.1.79), encoded by WP_090739977.1 or WP_090745957.1 or WP_090745973.1 or WP_090749328.1.

Genes: WP_090739977.1, WP_090746001.1, WP_090748986.1, WP_090746690.1, WP_090746687.1, WP_090740617.1, WP_090746693.1, WP_090741806.1, WP_090748604.1, WP_090746683.1, WP_090747660.1, WP_090741592.1, WP_090741594.1, WP_090746696.1, WP_090746699.1, WP_090740256.1, WP_090743634.1, WP_090740252.1, WP_090743637.1, WP_090741136.1, WP_090741109.1, WP_090743640.1, WP_090745150.1, WP_090748603.1, WP_090750080.1, WP_090740621.1, WP_090745957.1, WP_090745973.1, WP_090749328.1